One subsystem of KBase model GCF_000062885.1, a genome-scale metabolic model of Saccharopolyspora erythraea NRRL 2338: 3 reactions and 5 genes.
The model file names no subsystems; reactions are grouped by the subsystem or pathway that their identifiers have in BiGG, VMH, KEGG or MetaCyc, so a group may be only a fragment of its pathway.

1. ATP:D-fructose-6-phosphate 1-phosphotransferase, EC 2.7.1.11
   ATP + D-fructose-6-phosphate <=> ADP + H+ + D-fructose-1,6-bisphosphate  (cytosol)
   Genes: SACE_RS08385
   KEGG R00756

2. D-Fructose-1,6-bisphosphate 1-phosphohydrolase, EC 3.1.3.11
   H2O + D-fructose-1,6-bisphosphate => Phosphate + D-fructose-6-phosphate  (cytosol)
   Genes: (SACE_RS23765 and glpX [SACE_RS04565]) or fbp [SACE_RS11820]
   KEGG R00762

3. D-fructose-1,6-bisphosphate D-glyceraldehyde-3-phosphate-lyase (glycerone-phosphate-forming), EC 4.1.2.13
   D-fructose-1,6-bisphosphate <=> Glycerone-phosphate + Glyceraldehyde3-phosphate  (cytosol)
   Genes: fbaA [SACE_RS34660]
   KEGG R01068

Genes: SACE_RS08385, SACE_RS23765, glpX, fbp, fbaA

Subsystem: Methane metabolism